Riboflavin metabolism in Mycolicibacterium neoaurum VKM Ac-1815D
Subsystem of KBase model GCF_000317305.3, a genome-scale metabolic model of Mycolicibacterium neoaurum VKM Ac-1815D. It holds 9 reactions and 6 genes.
The model file names no subsystems; reactions are grouped by the subsystem or pathway that their identifiers have in BiGG, VMH, KEGG or MetaCyc, so a group may be only a fragment of its pathway.

1. D-ribulose 5-phosphate formate-lyase (L-3,4-dihydroxybutan-2-one 4-phosphate-forming), EC 4.1.99.12
   D-Ribulose5-phosphate -> Formate + H+ + 3-4-dihydroxy-2-butanone4-phosphate  (cytosol)
   Genes: D174_RS21620 and D174_RS12885
   KEGG R07281

2. 5-amino-6-(D-ribitylamino)uracil butanedionetransferase, EC 2.5.1.78
   4--1-D-Ribitylamino-5-aminouracil + 3-4-dihydroxy-2-butanone4-phosphate <-> 2 H2O + Phosphate + H+ + 6-7-Dimethyl-8--1-D-ribityllumazine  (cytosol)
   Genes: D174_RS12890
   KEGG R04457

3. 6,7-Dimethyl-8-(1-D-ribityl)lumazine:6,7-dimethyl-8-(1-D-ribityl)lumazine 2,3-butanediyltransferase, EC 2.5.1.9
   H+ + 2 6-7-Dimethyl-8--1-D-ribityllumazine -> Riboflavin + 4--1-D-Ribitylamino-5-aminouracil  (cytosol)
   Genes: D174_RS12870
   KEGG R00066

4. ATP:riboflavin 5'-phosphotransferase, EC 2.7.1.26
   ATP + Riboflavin <-> ADP + FMN + H+  (cytosol)
   Genes: D174_RS11385
   KEGG R00549

5. ATP:FMN adenylyltransferase, EC 2.7.7.2
   ATP + FMN -> PPi + FAD  (cytosol)
   Genes: D174_RS11385
   KEGG R00161

6. GTP 7,8-8,9-dihydrolase (diphosphate-forming), EC 3.5.4.25
   3 H2O + GTP -> PPi + Formate + 3 H+ + 2,5-Diamino-6-(5'-phosphoribosylamino)-4-pyrimidineone  (cytosol)
   Genes: D174_RS21620 and D174_RS12885
   KEGG R00425

7. 2,5-Diamino-6-hydroxy-4-(5-phosphoribosylamino)-pyrimidine 2-aminohydrolase, EC 3.5.4.26
   H2O + H+ + 2,5-Diamino-6-(5'-phosphoribosylamino)-4-pyrimidineone -> NH3 + 5-Amino-6--5-phosphoribosylaminouracil  (cytosol)
   Genes: D174_RS12795
   KEGG R03459

8. 5-amino-6-(5-phosphoribitylamino)uracil:NADP+ 1'-oxidoreductase, EC 1.1.1.193
   NADP + 5-Amino-6--5-phosphoribitylaminouracil <-> NADPH + H+ + 5-Amino-6--5-phosphoribosylaminouracil  (cytosol)
   Genes: D174_RS12795
   KEGG R03458

9. pyrimidine phosphatase, EC 3.1.3.-, 3.1.3.104
   H2O + 5-Amino-6--5-phosphoribitylaminouracil -> Phosphate + 4--1-D-Ribitylamino-5-aminouracil  (cytosol)
   KEGG R07280

Genes: D174_RS21620, D174_RS12885, D174_RS11385, D174_RS12890, D174_RS12870, D174_RS12795